Phenylalanine, tyrosine and tryptophan biosynthesis in an organism or community that the file does not name
Subsystem of SRR9221938.asm1 (Gibbons-Lab/2021_microbiome_course_data), a genome-scale metabolic model of an organism or community that the file does not name. It holds 4 reactions and 3 genes.
The model file names no subsystems; reactions are grouped by the subsystem or pathway that their identifiers have in BiGG, VMH, KEGG or MetaCyc, so a group may be only a fragment of its pathway.

1. ARNO
   L-Arogenate + NAD+ → CO2 + H+ + NADH + L-Tyrosine  (cytosol)
   Genes: k141_51_1

2. L-Arogenate hydro-lyase, EC 4.2.1.51, 4.2.1.91
   L-Arogenate → CO2 + H2O + L-Phenylalanine  (cytosol)
   Genes: k141_210_41

3. C4HP
   3-(4-Hydroxyphenyl)pyruvate + H+ ⇌ 4-Hydroxyphenylacetaldehyde + CO2  (cytosol)

4. SKDH_1
   3-Dehydroshikimate + H+ + NADH → NAD+ + Shikimate  (cytosol)
   Genes: k141_210_37

Genes: k141_51_1, k141_210_41, k141_210_37